output (mishakula-group/BioEMMA_article): 1,2-dichlorobenzene degradation
Organism: an organism or community that the file does not name
4 reactions and 1 gene.

- NAD + 3,4,6-Trichloro-cis-1,2-dihydroxycyclohexa-3,5-diene → H+ + NADH + 3,4,6-Trichlorocatechol in the cytosol. cis-1,2-dihydrobenzene-1,2-diol:NAD+ oxidoreductase (EC 1.3.1.19), encoded by BJKHBEAE_01163. KEGG R06832; MetaNetX MNXR110577.
- NAD + 3-Chloro-cis-1,2-dihydroxycyclohexa-3,5-diene ⇌ H+ + NADH + 3-Chlorocatechol in the cytosol. cis-1,2-dihydrobenzene-1,2-diol:NAD+ oxidoreductase (EC 1.3.1.19), encoded by BJKHBEAE_01163. KEGG R06857; MetaNetX MNXR110596.
- NAD + (1R,2S)-3,5-dichlorocyclohexa-3,5-diene-1,2-diol → H+ + NADH + 3,5-Dichlorocatechol in the cytosol. RXN-9854 (EC 1.3.1.119), encoded by BJKHBEAE_01163.
- NAD + (1R,2S)-3,4-dichlorocyclohexa-3,5-diene-1,2-diol → H+ + NADH + 3,4-dichlorocatechol in the cytosol. RXN-9879 (EC 1.3.1.119), encoded by BJKHBEAE_01163.